Generated by homology with MetaCyc database (JunGeng/Microbiota-D3): formaldehyde assimilation II (assimilatory RuMP Cycle)
Organism: Acidaminococcus fermentans DSM 20731
5 reactions and 4 genes.

- ATP + beta-D-fructofuranose 6-phosphate -> ADP + beta-D-fructose 1,6-bisphosphate + H+ in the system. 6-phosphofructokinase;6-phosphofructose kinase (EC 2.7.1.11), encoded by ACFER_RS01330 [WP_012937650.1].
- D-erythrose 4-phosphate + D-xylulose 5-phosphate <-> beta-D-fructofuranose 6-phosphate + D-glyceraldehyde 3-phosphate in the system. transketolase;D-fructose 6-phosphate:D-glyceraldehyde-3-phosphate glycolaldehydetransferase (EC 2.2.1.1), encoded by tkt [WP_012937854.1].
- Sedoheptulose7-phosphate + D-glyceraldehyde 3-phosphate <-> ribose-5-phosphate + D-xylulose 5-phosphate in the system. transketolase;sedoheptulose-7-phosphate:D-glyceraldehyde-3-phosphate glycoaldehyde transferase (EC 2.2.1.1), encoded by tkt [WP_012937854.1].
- ribose-5-phosphate <-> D-ribulose 5-phosphate in the system. ribose-5-phosphate isomerase;ribose-5-phosphate isomerase A;ribose 5-phosphate isomerase (EC 5.3.1.6), encoded by rpiB [WP_012937817.1].
- D-ribulose 5-phosphate <-> D-xylulose 5-phosphate in the system. ribulose-phosphate 3-epimerase;ribulose phosphate 3-epimerase;pentose-5-phosphate 3-epimerase (EC 5.1.3.1), encoded by rpe [WP_012937714.1].

Genes: ACFER_RS01330, tkt, rpe, rpiB